Pathway: Base excision repair - Roseburia intestinalis M50/1
KEGG pathway rim03410
Organism: Roseburia intestinalis M50/1 (Prokaryotes > Bacteria > Clostridia > Roseburia)
Derived from the reference map by orthology, which does not show that the pathway is active here.
Class: Genetic Information Processing > Replication and repair

Base excision repair (BER) is the predominant DNA damage repair pathway for the processing of small base lesions, derived from oxidation and alkylation damages. BER is normally defined as DNA repair initiated by lesion-specific DNA glycosylases and completed by either of the two sub-pathways: short-patch BER where only one nucleotide is replaced and long-patch BER where 2-13 nucleotides are replaced. Each sub-pathway of BER relies on the formation of protein complexes that assemble at the site of the DNA lesion and facilitate repair in a coordinated fashion. This process of complex formation appears to provide an increase in specificity and efficiency to the BER pathway, thereby facilitating the maintenance of genome integrity by preventing the accumulation of highly toxic repair intermediates.

Genes
- ROI_22670: Predicted EndoIII-related endonuclease [K10773; EC 3.2.2.-, 4.2.99.18]
- ROI_10140: Uracil-DNA glycosylase [K03648; EC 3.2.2.27]
- ROI_08650: A/G-specific DNA glycosylase [K03575; EC 3.2.2.31]
- ROI_24830: exodeoxyribonuclease III [K01142; EC 3.1.11.2]
- ROI_13410: Endonuclease IV [K01151; EC 3.1.21.2]
- ROI_10370: DNA polymerase I [K02335; EC 2.7.7.7]
- ROI_36130: exonuclease RecJ [K07462; EC 3.1.-.-]
- ROI_25180: DNA ligase, NAD-dependent [K01972; EC 6.5.1.2]
